Transport [c, mm] in Saccharomyces cerevisiae S288C
Subsystem of The Consensus Genome-Scale Metabolic Model of Yeast (hongzhonglu/digital_cell_course), a genome-scale metabolic model of Saccharomyces cerevisiae S288C. It holds 14 reactions.

- H2O [cytoplasm] <=> H2O [mitochondrial membrane]. H2O transport, cytoplasm-mitochondrial membrane, no gene assigned.
- CO2 [cytoplasm] <=> CO2 [mitochondrial membrane]. carbon dioxide transport, cytoplasm-mitochondrial membrane, no gene assigned.
- palmitoleoyl-CoA(4-) [cytoplasm] <=> palmitoleoyl-CoA(4-) [mitochondrial membrane]. palmitoleoyl-CoA transport, cytoplasm-mitochondrial membrane, no gene assigned.
- oleoyl-CoA [cytoplasm] <=> oleoyl-CoA [mitochondrial membrane]. oleoyl-CoA transport, cytoplasm-mitochondrial membrane, no gene assigned.
- diglyceride (1-16:0, 2-16:1) [mitochondrial membrane] <=> diglyceride (1-16:0, 2-16:1) [cytoplasm]. diglyceride (1-16:0, 2-16:1) transport, mitochondrial membrane-cytoplasm, no gene assigned.
- diglyceride (1-16:1, 2-16:1) [mitochondrial membrane] <=> diglyceride (1-16:1, 2-16:1) [cytoplasm]. diglyceride (1-16:1, 2-16:1) transport, mitochondrial membrane-cytoplasm, no gene assigned.
- diglyceride (1-18:0, 2-16:1) [mitochondrial membrane] <=> diglyceride (1-18:0, 2-16:1) [cytoplasm]. diglyceride (1-18:0, 2-16:1) transport, mitochondrial membrane-cytoplasm, no gene assigned.
- diglyceride (1-18:1, 2-16:1) [mitochondrial membrane] <=> diglyceride (1-18:1, 2-16:1) [cytoplasm]. diglyceride (1-18:1, 2-16:1) transport, mitochondrial membrane-cytoplasm, no gene assigned.
- diglyceride (1-16:0, 2-18:1) [mitochondrial membrane] <=> diglyceride (1-16:0, 2-18:1) [cytoplasm]. diglyceride (1-16:0, 2-18:1) transport, mitochondrial membrane-cytoplasm, no gene assigned.
- diglyceride (1-16:1, 2-18:1) [mitochondrial membrane] <=> diglyceride (1-16:1, 2-18:1) [cytoplasm]. diglyceride (1-16:1, 2-18:1) transport, mitochondrial membrane-cytoplasm, no gene assigned.
- palmitate [mitochondrial membrane] <=> palmitate [cytoplasm]. palmitate transport, mitochondrial membrane-cytoplasm, no gene assigned.
- stearate [mitochondrial membrane] <=> stearate [cytoplasm]. stearate transport, mitochondrial membrane-cytoplasm, no gene assigned.
- phosphatidylglycerol backbone [mitochondrial membrane] => phosphatidylglycerol backbone [cytoplasm]. phosphatidylglycerol transport, no gene assigned. pseudo-reaction part of the SLIMEr formalism (PR #112); units in mg/gDWh
- cardiolipin backbone [mitochondrial membrane] => cardiolipin backbone [cytoplasm]. cardiolipin transport, no gene assigned. pseudo-reaction part of the SLIMEr formalism (PR #112); units in mg/gDWh